updated_calvin_cycle (AzizBenA/iABA974_SoF1_GEM): Purine and Pyrimidine Biosynthesis
Organism: an organism or community that the file does not name
24 reactions and 27 genes.
The model file names no subsystems; reactions are grouped by the subsystem or pathway that their identifiers have in BiGG, VMH, KEGG or MetaCyc, so a group may be only a fragment of its pathway.

1. Adenylosuccinate synthase (ADSS), EC 6.3.4.4
   L-Aspartate + GTP + IMP → N6-(1,2-Dicarboxyethyl)-AMP + GDP + 2 H+ + Phosphate  (cytosol)
   Genes: AAFOLC_02965

2. Adenylsuccinate lyase (ADSL1r), EC 4.3.2.2
   N6-(1,2-Dicarboxyethyl)-AMP ⇌ AMP + Fumarate  (cytosol)
   Genes: AAFOLC_14485

3. Adenylosuccinate lyase (ADSL2r), EC 4.3.2.2
   (S)-2-[5-Amino-1-(5-phospho-D-ribosyl)imidazole-4-carboxamido]succinate ⇌ 5-Amino-1-(5-Phospho-D-ribosyl)imidazole-4-carboxamide + Fumarate  (cytosol)
   Genes: AAFOLC_14485

4. Phosphoribosylaminoimidazolecarboxamide formyltransferase (AICART), EC 2.1.2.3
   10-Formyltetrahydrofolate + 5-Amino-1-(5-Phospho-D-ribosyl)imidazole-4-carboxamide ⇌ 5-Formamido-1-(5-phospho-D-ribosyl)imidazole-4-carboxamide + 5,6,7,8-Tetrahydrofolate  (cytosol)
   Genes: AAFOLC_02950

5. IMP cyclohydrolase (IMPC), EC 2.1.2.3, 3.5.4.10
   H2O + IMP ⇌ 5-Formamido-1-(5-phospho-D-ribosyl)imidazole-4-carboxamide  (cytosol)
   Genes: AAFOLC_02950

6. Phosphoribosylglycinamide formyltransferase (GARFT), EC 2.1.2.2
   10-Formyltetrahydrofolate + N1-(5-Phospho-D-ribosyl)glycinamide ⇌ N2-Formyl-N1-(5-phospho-D-ribosyl)glycinamide + H+ + 5,6,7,8-Tetrahydrofolate  (cytosol)
   Genes: AAFOLC_01375 or AAFOLC_01380

7. Phosphoribosylformylglycinamidine synthase (PRFGS), EC 6.3.5.3
   ATP + N2-Formyl-N1-(5-phospho-D-ribosyl)glycinamide + L-Glutamine + H2O → ADP + 2-(Formamido)-N1-(5-phospho-D-ribosyl)acetamidine + L-Glutamate + H+ + Phosphate  (cytosol)
   Genes: AAFOLC_14460 or AAFOLC_14465 or (AAFOLC_14460 and AAFOLC_14465)

8. Phosphoribosylaminoimidazole synthase (PRAIS), EC 6.3.3.1
   ATP + 2-(Formamido)-N1-(5-phospho-D-ribosyl)acetamidine → ADP + 5-amino-1-(5-phospho-D-ribosyl)imidazole + 2 H+ + Phosphate  (cytosol)
   Genes: AAFOLC_01380

9. Phosphoribosylaminoimidazole carboxylase (AIRC2), EC 6.3.4.18
   5-amino-1-(5-phospho-D-ribosyl)imidazole + ATP + Bicarbonate → 5-phosphoribosyl-5-carboxyaminoimidazole + ADP + H+ + Phosphate  (cytosol)
   Genes: AAFOLC_09195

10. Phosphoribosylaminoimidazole carboxylase (mutase rxn) (AIRC3), EC 5.4.99.18
   5-amino-1-(5-phospho-D-ribosyl)imidazole-4-carboxylate ⇌ 5-phosphoribosyl-5-carboxyaminoimidazole  (cytosol)
   Genes: AAFOLC_09200

11. Fumarate dependent DHORD (DHORDfum), EC 1.3.98.1
   (S)-Dihydroorotate + Fumarate → Orotate + Succinate  (cytosol)

12. Orotate phosphoribosyltransferase (ORPT), EC 2.4.2.10
   Orotidine 5'-phosphate + Diphosphate ⇌ Orotate + 5-Phospho-alpha-D-ribose 1-diphosphate  (cytosol)
   Genes: AAFOLC_02440

13. Glutamine phosphoribosyldiphosphate amidotransferase (GLUPRT), EC 2.4.2.14
   L-Glutamine + H2O + 5-Phospho-alpha-D-ribose 1-diphosphate → L-Glutamate + Diphosphate + 5-Phospho-beta-D-ribosylamine  (cytosol)
   Genes: AAFOLC_09225

14. Phosphoribosylglycinamide synthase (PRAGSr), EC 6.3.4.13
   ATP + Glycine + 5-Phospho-beta-D-ribosylamine ⇌ ADP + N1-(5-Phospho-D-ribosyl)glycinamide + H+ + Phosphate  (cytosol)
   Genes: AAFOLC_01380 or AAFOLC_08280

15. Aspartate carbamoyltransferase (ASPCT), EC 2.1.3.2
   L-Aspartate + Carbamoyl phosphate → N-Carbamoyl-L-aspartate + H+ + Phosphate  (cytosol)
   Genes: AAFOLC_13070 or (AAFOLC_13065 and AAFOLC_13070)

16. Dihydroorotase (DHORTS), EC 3.5.2.3
   (S)-Dihydroorotate + H2O ⇌ N-Carbamoyl-L-aspartate + H+  (cytosol)
   Genes: AAFOLC_06120 or AAFOLC_08655 or AAFOLC_11165 or AAFOLC_13065

17. CTP synthase (glutamine) (CTPS2), EC 6.3.4.2
   ATP + L-Glutamine + H2O + UTP → ADP + CTP + L-Glutamate + 2 H+ + Phosphate  (cytosol)
   Genes: AAFOLC_15605

18. IMP dehydrogenase (IMPD), EC 1.1.1.205
   H2O + IMP + NAD+ → H+ + NADH + Xanthosine 5'-phosphate  (cytosol)
   Genes: AAFOLC_04905

19. GMP synthase (GMPS), EC 6.3.5.2
   ATP + Ammonium + Xanthosine 5'-phosphate → AMP + GMP + 2 H+ + Diphosphate  (cytosol)
   Genes: AAFOLC_08880

20. Guanylate kinase  GMPdATP (GK2), EC 2.7.4.8
   DATP + GMP ⇌ DADP + GDP  (cytosol)
   Genes: AAFOLC_04925

21. GMP synthase (GMPS2), EC 6.3.5.2
   ATP + L-Glutamine + H2O + Xanthosine 5'-phosphate → AMP + L-Glutamate + GMP + 2 H+ + Diphosphate  (cytosol)
   Genes: AAFOLC_02055 or AAFOLC_08880

22. Orotidine-5'-phosphate decarboxylase (OMPDC), EC 4.1.1.23
   H+ + Orotidine 5'-phosphate → CO2 + UMP  (cytosol)
   Genes: AAFOLC_05775

23. Phosphoribosylaminoimidazolesuccinocarboxamide synthase (PRASCSi), EC 6.3.2.6
   5-amino-1-(5-phospho-D-ribosyl)imidazole-4-carboxylate + L-Aspartate + ATP → (S)-2-[5-Amino-1-(5-phospho-D-ribosyl)imidazole-4-carboxamido]succinate + ADP + H+ + Phosphate  (cytosol)
   Genes: AAFOLC_14445

24. YUMP synthetase (YUMPS)
   Alpha-D-Ribose 5-phosphate + Uracil ⇌ H2O + Pseudouridine 5 phosphate  (cytosol)
   Genes: AAFOLC_04045 or (AAFOLC_00720 and AAFOLC_06605)